One subsystem of Parageobacillus_toebii_MAG_02_testmultiplegenomes (TheMEMOLab/SalmonMicrobialGenomeAtlas_SMGA), a genome-scale metabolic model of Parageobacillus toebii: 15 reactions and 21 genes.

1. ATP phosphoribosyltransferase, EC 2.4.2.17
   ATP + 5-Phospho-alpha-D-ribose 1-diphosphate -> Diphosphate + 1-(5-Phosphoribosyl)-ATP  (cytosol)
   Genes: Parageobacillus_toebii_MAG_02__testmultiplegenomes.RAST.CDS.2449 or Parageobacillus_toebii_MAG_02__testmultiplegenomes.RAST.CDS.3326

2. phosphoribosyl-ATP pyrophosphatase, EC 3.6.1.31
   H2O + 1-(5-Phosphoribosyl)-ATP -> H+ + Diphosphate + 1-(5-Phosphoribosyl)-AMP  (cytosol)
   Genes: Parageobacillus_toebii_MAG_02__testmultiplegenomes.RAST.CDS.3332

3. phosphoribosyl-AMP cyclohydrolase, EC 3.5.4.19
   H2O + 1-(5-Phosphoribosyl)-AMP -> 1-(5-Phosphoribosyl)-5-[(5-phosphoribosylamino)methylideneamino]imidazole-4-carboxamide  (cytosol)
   Genes: Parageobacillus_toebii_MAG_02__testmultiplegenomes.RAST.CDS.3332

4. 1-(5-phosphoribosyl)-5-[(5-phosphoribosylamino)methylideneamino)imidazole-4-carboxamide isomerase, EC 5.3.1.16
   1-(5-Phosphoribosyl)-5-[(5-phosphoribosylamino)methylideneamino]imidazole-4-carboxamide <-> 5-[(5-phospho-1-deoxyribulos-1-ylamino)methylideneamino]-1-(5-phosphoribosyl)imidazole-4-carboxamide  (cytosol)
   Genes: Parageobacillus_toebii_MAG_02__testmultiplegenomes.RAST.CDS.3330

5. Imidazole-glycerol-3-phosphate synthase, EC 2.4.2.-, 4.1.3.-, 4.3.2.
   L-glutamine + 5-[(5-phospho-1-deoxyribulos-1-ylamino)methylideneamino]-1-(5-phosphoribosyl)imidazole-4-carboxamide -> 5-Amino-1-(5-Phospho-D-ribosyl)imidazole-4-carboxamide + D-erythro-1-(Imidazol-4-yl)glycerol 3-phosphate + L-glutamate + H+  (cytosol)
   Genes: Parageobacillus_toebii_MAG_02__testmultiplegenomes.RAST.CDS.3329 or Parageobacillus_toebii_MAG_02__testmultiplegenomes.RAST.CDS.3331

6. imidazoleglycerol-phosphate dehydratase, EC 4.2.1.19
   D-erythro-1-(Imidazol-4-yl)glycerol 3-phosphate -> H2O + 3-(Imidazol-4-yl)-2-oxopropyl phosphate  (cytosol)
   Genes: Parageobacillus_toebii_MAG_02__testmultiplegenomes.RAST.CDS.3328

7. Histidinol-phosphate aminotransferase (EC 2.6.1.9)
   2-Oxoglutarate + L-Histidinol phosphate <-> L-glutamate + 3-(Imidazol-4-yl)-2-oxopropyl phosphate  (cytosol)
   Genes: Parageobacillus_toebii_MAG_02__testmultiplegenomes.RAST.CDS.2383 and Parageobacillus_toebii_MAG_02__testmultiplegenomes.RAST.CDS.2383

8. formimidoylglutamase, EC 3.5.3.8
   N-Formimidoyl-L-glutamate + H2O + H+ -> Formamide + L-glutamate  (cytosol)
   Genes: Parageobacillus_toebii_MAG_02__testmultiplegenomes.RAST.CDS.923

9. histidinol-phosphatase, EC 3.1.3.15
   H2O + L-Histidinol phosphate -> L-Histidinol + phosphate  (cytosol)
   Genes: Parageobacillus_toebii_MAG_02__testmultiplegenomes.RAST.CDS.434 or Parageobacillus_toebii_MAG_02__testmultiplegenomes.RAST.CDS.3464 or Parageobacillus_toebii_MAG_02__testmultiplegenomes.RAST.CDS.2820

10. L-histidinol:NAD+ oxidoreductase
   L-Histidinol + NAD+ <-> H+ + L-Histidinal + NADH  (cytosol)
   Genes: Parageobacillus_toebii_MAG_02__testmultiplegenomes.RAST.CDS.3327

11. L-histidinal:NAD+ oxidoreductase
   H2O + L-Histidinal + NAD+ -> 2 H+ + L-histidine + NADH  (cytosol)
   Genes: Parageobacillus_toebii_MAG_02__testmultiplegenomes.RAST.CDS.3327

12. Histidase
   L-histidine -> Ammonium + Urocanate  (cytosol)
   Genes: Parageobacillus_toebii_MAG_02__testmultiplegenomes.RAST.CDS.2282

13. Urocanase, EC 4.2.1.49
   H2O + Urocanate -> 4-Imidazolone-5-propanoate  (cytosol)
   Genes: Parageobacillus_toebii_MAG_02__testmultiplegenomes.RAST.CDS.2283 or Parageobacillus_toebii_MAG_02__testmultiplegenomes.RAST.CDS.2795 or Parageobacillus_toebii_MAG_02__testmultiplegenomes.RAST.CDS.2284

14. Imidazole Acetaldeyde Dehydrogenase, EC 1.2.1.3
   H2O + imidazole-4-acetaldehyde + NAD+ -> 2 H+ + imidazol-4-ylacetate + NADH  (cytosol)
   Genes: Parageobacillus_toebii_MAG_02__testmultiplegenomes.RAST.CDS.1208 or Parageobacillus_toebii_MAG_02__testmultiplegenomes.RAST.CDS.108 or Parageobacillus_toebii_MAG_02__testmultiplegenomes.RAST.CDS.1098

15. iad[c] amidohydrolase
   H2O + Indole-3-acetamide -> indole-3-acetate + Ammonium  (cytosol)
   Genes: Parageobacillus_toebii_MAG_02__testmultiplegenomes.RAST.CDS.1602

Subsystem: Histidine metabolism